Cardiolipin Biosynthesis CL(a-13:0/a-13:0/14:0/22:0) (SMP0348264)

Organism: Homo sapiens
Category: Metabolite Pathway / Metabolic

Summary:
Cardiolipin (CL) is an important component of the inner mitochondrial membrane where it constitutes about 20% of the total lipid composition. It is essential for the optimal function of numerous enzymes that are involved in mitochondrial energy metabolism (Wikipedia). Cardiolipin biosynthesis occurs mainly in the mitochondria, but there also exists an alternative synthesis route for CDP-diacylglycerol that takes place in the endoplasmic reticulum. This second route may supplement this pathway. All membrane-localized enzymes are coloured dark green in the image. First, dihydroxyacetone phosphate (or glycerone phosphate) from glycolysis is used by the cytosolic enzyme glycerol-3-phosphate dehydrogenase [NAD(+)] to synthesize sn-glycerol 3-phosphate. Second, the mitochondrial outer membrane enzyme glycerol-3-phosphate acyltransferase esterifies an acyl-group to the sn-1 position of sn-glycerol 3-phosphate to form 1-acyl-sn-glycerol 3-phosphate (lysophosphatidic acid or LPA). Third, the enzyme 1-acyl-sn-glycerol-3-phosphate acyltransferase converts LPA into phosphatidic acid (PA or 1,2-diacyl-sn-glycerol 3-phosphate) by esterifying an acyl-group to the sn-2 position of the glycerol backbone. PA is then transferred to the inner mitochondrial membrane to continue cardiolipin synthesis. Fourth, magnesium-dependent phosphatidate cytidylyltransferase catalyzes the conversion of PA into CDP-diacylglycerol. Fifth, CDP-diacylglycerol--glycerol-3-phosphate 3-phosphatidyltransferase synthesizes phosphatidylglycerophosphate (PGP). Sixth, phosphatidylglycerophosphatase and protein-tyrosine phosphatase dephosphorylates PGP to form phosphatidylglycerol (PG). Last, cardiolipin synthase catalyzes the synthesis of cardiolipin by transferring a phosphatidyl group from a second CDP-diacylglycerol to PG. It requires a divalent metal cation cofactor.

Reactions among these elements:
1. Dihydroxyacetone phosphate + NADH => Glycerol 3-phosphate + NAD; catalyst: Glycerol-3-phosphate dehydrogenase [NAD(+)], cytoplasmic (GPD1)
2. Anteisotridecanoyl-CoA + Glycerol 3-phosphate => Coenzyme A + LysoPA(a-13:0/0:0); catalyst: Glycerol-3-phosphate acyltransferase (GPAM)
3. LysoPA(a-13:0/0:0) + Anteisotridecanoyl-CoA => PA(a-13:0/a-13:0) + Coenzyme A; catalyst: 1-Acyl-sn-glycerol-3-phosphate acyltransferase epsilon (AGPAT5)
4. Cytidine triphosphate + PA(a-13:0/a-13:0) => Pyrophosphate + CDP-DG(a-13:0/a-13:0); catalyst: Phosphatidate cytidylyltransferase 2 (CDS2)
5. CDP-DG(a-13:0/a-13:0) + Glycerol 3-phosphate => PGP(a-13:0/a-13:0) + Cytidine monophosphate; catalyst: CDP-diacylglycerol--glycerol-3-phosphate 3-phosphatidyltransferase, mitochondrial (PGS1)

Proteins:
Glycerol-3-phosphate dehydrogenase [NAD(+)], cytoplasmic (GPD1, P21695); 1-Acyl-sn-glycerol-3-phosphate acyltransferase epsilon (AGPAT5, Q9NUQ2); Phosphatidate cytidylyltransferase 2 (CDS2, O95674); CDP-diacylglycerol--glycerol-3-phosphate 3-phosphatidyltransferase, mitochondrial (PGS1, Q32NB8); Phosphatidylglycerophosphatase and protein-tyrosine phosphatase 1 (PTPMT1, Q8WUK0); Cardiolipin synthase (CRLS1, Q9UJA2); Glycerol-3-phosphate acyltransferase

Genes in the diagram:
GPAM

Metabolites:
Anteisotridecanoyl-CoA; CDP-DG(14:0/22:0); CDP-DG(a-13:0/a-13:0); Coenzyme A; Cytidine monophosphate; Cytidine triphosphate; Dihydroxyacetone phosphate; Glycerol 3-phosphate; Hydrogen Ion; LysoPA(a-13:0/0:0); NAD; NADH; PA(a-13:0/a-13:0); PG(16:0/16:0); PGP(a-13:0/a-13:0); Phosphate; Pyrophosphate; Water

References:
PMID 16678169, PMID 21173190, PMID 22409430, PMID 16460752, PMID 24549054, PMID 7772607, PMID 14702039, PMID 17974005